Cardiolipin Biosynthesis CL(10:0/a-13:0/a-17:0/i-21:0) (SMP0179408)

Organism: Homo sapiens
Category: Metabolic

Summary:
Cardiolipin (CL) is an important component of the inner mitochondrial membrane where it constitutes about 20% of the total lipid composition. It is essential for the optimal function of numerous enzymes that are involved in mitochondrial energy metabolism (Wikipedia). Cardiolipin biosynthesis occurs mainly in the mitochondria, but there also exists an alternative synthesis route for CDP-diacylglycerol that takes place in the endoplasmic reticulum. This second route may supplement this pathway. All membrane-localized enzymes are coloured dark green in the image. First, dihydroxyacetone phosphate (or glycerone phosphate) from glycolysis is used by the cytosolic enzyme glycerol-3-phosphate dehydrogenase [NAD(+)] to synthesize sn-glycerol 3-phosphate. Second, the mitochondrial outer membrane enzyme glycerol-3-phosphate acyltransferase esterifies an acyl-group to the sn-1 position of sn-glycerol 3-phosphate to form 1-acyl-sn-glycerol 3-phosphate (lysophosphatidic acid or LPA). Third, the enzyme 1-acyl-sn-glycerol-3-phosphate acyltransferase converts LPA into phosphatidic acid (PA or 1,2-diacyl-sn-glycerol 3-phosphate) by esterifying an acyl-group to the sn-2 position of the glycerol backbone. PA is then transferred to the inner mitochondrial membrane to continue cardiolipin synthesis. Fourth, magnesium-dependent phosphatidate cytidylyltransferase catalyzes the conversion of PA into CDP-diacylglycerol. Fifth, CDP-diacylglycerol--glycerol-3-phosphate 3-phosphatidyltransferase synthesizes phosphatidylglycerophosphate (PGP). Sixth, phosphatidylglycerophosphatase and protein-tyrosine phosphatase dephosphorylates PGP to form phosphatidylglycerol (PG). Last, cardiolipin synthase catalyzes the synthesis of cardiolipin by transferring a phosphatidyl group from a second CDP-diacylglycerol to PG. It requires a divalent metal cation cofactor.

References:
PMID 16678169, PMID 21173190, PMID 22409430, PMID 18238778, PMID 16460752, PMID 24549054, PMID 7772607, PMID 14702039, PMID 17974005